One subsystem of Path2Models BMID000000140408, a genome-scale metabolic model of Salmonella enterica subsp. enterica serovar Paratyphi B: 1 reaction and 6 genes.
The model assigns no subsystems; reactions are grouped by the KEGG pathway of their KEGG reaction, so a group may be only a fragment of its pathway. Arrows are two-way because the pipeline did not curate directions.

- Aminofructose 6-phosphate + D-ribose 5-phosphate ⇌ Iminoerythrose 4-phosphate + 7-O-phosphonato-D-altro-hept-2-ulose in the intracellular. sedoheptulose-7-phosphate:D-glyceraldehyde-3-phosphate glycolaldehydetransferase (EC 2.2.1.1), encoded by spq:SPAB_00478 or spq:SPAB_00633 or spq:SPAB_00634 or spq:SPAB_02688 or spq:SPAB_02689 or spq:SPAB_03835. PMID 9847135.

Subsystem: Biosynthesis of ansamycins